One subsystem of NT5045 (franciscozorrilla/melanie_screen_GEMs), a genome-scale metabolic model of an organism or community that the file does not name: 5 reactions and 2 genes.
The model file names no subsystems; reactions are grouped by the subsystem or pathway that their identifiers have in BiGG, VMH, KEGG or MetaCyc, so a group may be only a fragment of its pathway.

1. Methylglyoxal synthase, EC 4.2.3.3
   Dihydroxyacetone phosphate => Methylglyoxal + Phosphate  (cytosol)
   Genes: NZ_NNSR01000016_1_57 (can also be spontaneous)

2. Aldose reductase (methylglyoxal), EC 1.1.1.-
   H+ + Methylglyoxal + NADPH => Acetol + NADP+  (cytosol)

3. D-Lactaldehyde:NAD+ 1-oxidoreductase, EC 1.1.1.79
   H+ + Methylglyoxal + NADH => D-Lactaldehyde + NAD+  (cytosol)

4. Lactoylglutathione lyase, EC 4.4.1.5
   Reduced glutathione + Methylglyoxal => (R)-S-Lactoylglutathione  (cytosol)

5. Hydroxyacylglutathione hydrolase, EC 3.1.2.6
   H2O + (R)-S-Lactoylglutathione => Reduced glutathione + H+ + D-Lactate  (cytosol)
   Genes: NZ_NNSR01000072_1_69

Genes: NZ_NNSR01000072_1_69, NZ_NNSR01000016_1_57

Subsystem: Methylglyoxal Metabolism